Biosynthesis of cofactors - Oryza sativa japonica (Japanese rice) (part 1 of 2)
KEGG pathway osa01240
Organism: Oryza sativa japonica (Japanese rice) (Eukaryotes > Plants > Monocots > Grass family)
Genes are placed on KEGG's reference pathway by orthology. The organism may not use every step.
Class: Pathway map

## Heme biosynthesis, plants and bacteria, glutamate => heme (module M00121, complete in this genome)
1) L-Glutamate => L-Glutamyl-tRNA(Glu). tRNA(Glu) + L-Glutamate + ATP <=> L-Glutamyl-tRNA(Glu) + Diphosphate + AMP (R05578, EC 6.1.1.17). Catalysed by glutamyl-tRNA synthetase: 4325167, 4328118, 4348464.
2) L-Glutamyl-tRNA(Glu) => (S)-4-Amino-5-oxopentanoate. L-Glutamyl-tRNA(Glu) + NADPH + H+ <=> (S)-4-Amino-5-oxopentanoate + tRNA(Glu) + NADP+ (R04109, EC 1.2.1.70). Catalysed by glutamyl-tRNA reductase: GluTR (4349044).
3) (S)-4-Amino-5-oxopentanoate => 5-Aminolevulinate. 5-Aminolevulinate <=> (S)-4-Amino-5-oxopentanoate (R02272, EC 5.4.3.8). Catalysed by glutamate-1-semialdehyde 2,1-aminomutase: GSA (4346136).
4) 5-Aminolevulinate => Porphobilinogen. 2 5-Aminolevulinate <=> Porphobilinogen + 2 H2O (R00036, EC 4.2.1.24). Catalysed by porphobilinogen synthase: ALADH (4341997).
5) Porphobilinogen => Hydroxymethylbilane. 4 Porphobilinogen + H2O <=> Hydroxymethylbilane + 4 Ammonia (R00084, EC 2.5.1.61). Catalysed by hydroxymethylbilane synthase: HEMC (4328432).
6) Hydroxymethylbilane => Uroporphyrinogen III. Hydroxymethylbilane <=> Uroporphyrinogen III + H2O (R03165, EC 4.2.1.75). Catalysed by uroporphyrinogen-III synthase: HEMD (4331869).
7) Uroporphyrinogen III => Coproporphyrinogen III. Uroporphyrinogen III <=> Coproporphyrinogen III + 4 CO2 (R03197, EC 4.1.1.37). Catalysed by uroporphyrinogen decarboxylase: OsJ_02650 (4326635), OsJ_10762 (4332771).
8) Coproporphyrinogen III => Protoporphyrinogen IX. Coproporphyrinogen III + Oxygen <=> Protoporphyrinogen IX + 2 CO2 + 2 H2O (R03220, EC 1.3.3.3). Catalysed by coproporphyrinogen III oxidase: CPX (4336951).
9) Protoporphyrinogen IX => Protoporphyrin. Protoporphyrinogen IX + 3 Oxygen <=> Protoporphyrin + 3 Hydrogen peroxide (R03222, EC 1.3.3.4). Catalysed by protoporphyrinogen/coproporphyrinogen III oxidase: PPO (4327918), 4336237.
10) Protoporphyrin => Heme. Protoporphyrin + Fe2+ <=> Heme + 2 H+ (R00310, EC 4.98.1.1). Catalysed by protoporphyrin/coproporphyrin ferrochelatase: P0530H10.9 (4338537), 4346651.

## Phylloquinone biosynthesis, chorismate (+ phytyl-PP) => phylloquinol (module M00932, complete in this genome)
1) Chorismate <=> Isochorismate (R01717, EC 5.4.4.2). Catalysed by menaquinone-specific isochorismate synthase: OsICS (9268489); isochorismate synthase / 2-succinyl-5-enolpyruvyl-6-hydroxy-3-cyclohexene-1-carboxylate synthase / 2-succinyl-6-hydroxy-2,4-cyclohexadiene-1-carboxylate synthase / o-succinylbenzoate synthase: 4329786.
2) Isochorismate => 2-Succinyl-5-enolpyruvyl-6-hydroxy-3-cyclohexene-1-carboxylate. Isochorismate + 2-Oxoglutarate <=> 2-Succinyl-5-enolpyruvyl-6-hydroxy-3-cyclohexene-1-carboxylate + CO2 (R08165, EC 2.2.1.9). Catalysed by isochorismate synthase / 2-succinyl-5-enolpyruvyl-6-hydroxy-3-cyclohexene-1-carboxylate synthase / 2-succinyl-6-hydroxy-2,4-cyclohexadiene-1-carboxylate synthase / o-succinylbenzoate synthase: 4329786.
3) 2-Succinyl-5-enolpyruvyl-6-hydroxy-3-cyclohexene-1-carboxylate => (1R,6R)-6-Hydroxy-2-succinylcyclohexa-2,4-diene-1-carboxylate. 2-Succinyl-5-enolpyruvyl-6-hydroxy-3-cyclohexene-1-carboxylate <=> (1R,6R)-6-Hydroxy-2-succinylcyclohexa-2,4-diene-1-carboxylate + Pyruvate (R08166, EC 4.2.99.20). Catalysed by isochorismate synthase / 2-succinyl-5-enolpyruvyl-6-hydroxy-3-cyclohexene-1-carboxylate synthase / 2-succinyl-6-hydroxy-2,4-cyclohexadiene-1-carboxylate synthase / o-succinylbenzoate synthase: 4329786.
4) (1R,6R)-6-Hydroxy-2-succinylcyclohexa-2,4-diene-1-carboxylate => 2-Succinylbenzoate. 2-Succinylbenzoate + H2O <=> (1R,6R)-6-Hydroxy-2-succinylcyclohexa-2,4-diene-1-carboxylate (R04031, EC 4.2.1.113). Catalysed by isochorismate synthase / 2-succinyl-5-enolpyruvyl-6-hydroxy-3-cyclohexene-1-carboxylate synthase / 2-succinyl-6-hydroxy-2,4-cyclohexadiene-1-carboxylate synthase / o-succinylbenzoate synthase: 4329786.
5) 2-Succinylbenzoate => 2-Succinylbenzoyl-CoA. ATP + 2-Succinylbenzoate + CoA <=> AMP + Diphosphate + 2-Succinylbenzoyl-CoA (R04030, EC 6.2.1.26). Catalysed by o-succinylbenzoate---CoA ligase: 4344589.
6) 2-Succinylbenzoyl-CoA => 1,4-Dihydroxy-2-naphthoyl-CoA. 2-Succinylbenzoyl-CoA <=> 1,4-Dihydroxy-2-naphthoyl-CoA + H2O (R07263, EC 4.1.3.36). Catalysed by naphthoate synthase: 4327859.
7) 1,4-Dihydroxy-2-naphthoyl-CoA => 1,4-Dihydroxy-2-naphthoate. 1,4-Dihydroxy-2-naphthoyl-CoA + H2O <=> 1,4-Dihydroxy-2-naphthoate + CoA (R07262, EC 3.1.2.28). Catalysed by 1,4-dihydroxy-2-naphthoyl-CoA hydrolase: 4333780, 4337746.
8) 1,4-Dihydroxy-2-naphthoate => 2-Carboxy-1,4-naphthoquinone. Reaction R12254. No gene is listed for this step.
9) 2-Carboxy-1,4-naphthoquinone + Phytyl diphosphate => 2-Phytyl-1,4-naphthoquinone. Phytyl diphosphate + 2-Carboxy-1,4-naphthoquinone <=> 2-Phytyl-1,4-naphthoquinone + Diphosphate + CO2 (R12255, EC 2.5.1.130). Catalysed by 2-carboxy-1,4-naphthoquinone phytyltransferase: 4331897.
10) 2-Phytyl-1,4-naphthoquinone => Demethylphylloquinol. 2-Phytyl-1,4-naphthoquinone + NADPH + H+ <=> Demethylphylloquinol + NADP+ (R11061, EC 1.6.5.12). Catalysed by demethylphylloquinone reductase: 4340478.
11) Demethylphylloquinol => Phylloquinol. Demethylphylloquinol + S-Adenosyl-L-methionine <=> Phylloquinol + S-Adenosyl-L-homocysteine (R04994, EC 2.1.1.329). Catalysed by demethylphylloquinol methyltransferase: 9270356.

## Riboflavin biosynthesis, plants and bacteria, GTP => riboflavin/FMN/FAD (module M00125, complete in this genome)
1) GTP => 2,5-Diamino-6-(5-phospho-D-ribosylamino)pyrimidin-4(3H)-one. GTP + 4 H2O <=> Formate + 2,5-Diamino-6-(5-phospho-D-ribosylamino)pyrimidin-4(3H)-one + 2 Orthophosphate (R00425, EC 3.5.4.25). Catalysed by 3,4-dihydroxy 2-butanone 4-phosphate synthase / GTP cyclohydrolase II: OsJ_07218 (4329733), OsJ_18816 (4339017), OsJ_27700 (9270160).
2) 2,5-Diamino-6-(5-phospho-D-ribosylamino)pyrimidin-4(3H)-one => 5-Amino-6-(5'-phosphoribosylamino)uracil. 2,5-Diamino-6-(5-phospho-D-ribosylamino)pyrimidin-4(3H)-one + H2O <=> 5-Amino-6-(5'-phosphoribosylamino)uracil + Ammonia (R03459, EC 3.5.4.26). Catalysed by diaminohydroxyphosphoribosylaminopyrimidine deaminase / 5-amino-6-(5-phosphoribosylamino)uracil reductase: 4329349, 4331409, 9272088.
3) 5-Amino-6-(5'-phosphoribosylamino)uracil => 5-Amino-6-(5'-phospho-D-ribitylamino)uracil. 5-Amino-6-(5'-phospho-D-ribitylamino)uracil + NADP+ <=> 5-Amino-6-(5'-phosphoribosylamino)uracil + NADPH + H+ (R03458, EC 1.1.1.193). Catalysed by diaminohydroxyphosphoribosylaminopyrimidine deaminase / 5-amino-6-(5-phosphoribosylamino)uracil reductase: 4329349, 4331409, 9272088.
4) 5-Amino-6-(5'-phospho-D-ribitylamino)uracil => 5-Amino-6-(1-D-ribitylamino)uracil. 5-Amino-6-(5'-phospho-D-ribitylamino)uracil + H2O <=> 5-Amino-6-(1-D-ribitylamino)uracil + Orthophosphate (R07280, EC 3.1.3.104). Catalysed by FMN hydrolase / 5-amino-6-(5-phospho-D-ribitylamino)uracil phosphatase: 9268251; 5-amino-6-(5-phospho-D-ribitylamino)uracil phosphatase: 4336633, 4347902.
5) New starting compound: D-Ribulose 5-phosphate => L-3,4-Dihydroxybutan-2-one 4-phosphate. D-Ribulose 5-phosphate <=> L-3,4-Dihydroxybutan-2-one 4-phosphate + Formate (R07281, EC 4.1.99.12). Catalysed by 3,4-dihydroxy 2-butanone 4-phosphate synthase / GTP cyclohydrolase II: OsJ_07218, OsJ_18816, OsJ_27700.
6) 5-Amino-6-(1-D-ribitylamino)uracil + L-3,4-Dihydroxybutan-2-one 4-phosphate => 6,7-Dimethyl-8-(D-ribityl)lumazine. 5-Amino-6-(1-D-ribitylamino)uracil + L-3,4-Dihydroxybutan-2-one 4-phosphate <=> 6,7-Dimethyl-8-(D-ribityl)lumazine + 2 H2O + Orthophosphate (R04457, EC 2.5.1.78). Catalysed by 6,7-dimethyl-8-ribityllumazine synthase: 4336286.
7) 6,7-Dimethyl-8-(D-ribityl)lumazine => Riboflavin. 2 6,7-Dimethyl-8-(D-ribityl)lumazine <=> Riboflavin + 5-Amino-6-(1-D-ribitylamino)uracil (R00066, EC 2.5.1.9). Catalysed by riboflavin synthase: 4352436.
8) Riboflavin => FMN. ATP + Riboflavin <=> ADP + FMN (R00549, EC 2.7.1.26). Catalysed by riboflavin kinase / FMN hydrolase: 4325306, 4348834.
9) FMN => FAD. ATP + FMN <=> Diphosphate + FAD (R00161, EC 2.7.7.2). Catalysed by FAD synthetase: OsJ_12987 (4334460).

## Ascorbate biosynthesis, plants, fructose-6P => ascorbate (module M00114, complete in this genome)
1) D-Fructose 6-phosphate => D-Mannose 6-phosphate. D-Mannose 6-phosphate <=> D-Fructose 6-phosphate (R00772, EC 5.3.1.8). Catalysed by mannose-6-phosphate isomerase: 4325991, 4350861.
2) D-Mannose 6-phosphate <=> D-Mannose 1-phosphate (R01818, EC 5.4.2.8). Catalysed by phosphomannomutase: OsPMM (4337437).
3) D-Mannose 1-phosphate => GDP-mannose. GTP + D-Mannose 1-phosphate <=> Diphosphate + GDP-mannose (R00885, EC 2.7.7.13). Catalysed by mannose-1-phosphate guanylyltransferase: OsJ_26535 (4327472), 4332014, OsJ_10274 (4332373), OsJ_04069 (4345021).
4) GDP-mannose <=> GDP-L-galactose (R00889, EC 5.1.3.18). Catalysed by GDP-D-mannose 3', 5'-epimerase: GME-1 (4348636), GME-2 (4350816).
5) GDP-L-galactose => beta-L-Galactose 1-phosphate. GDP-L-galactose + D-Mannose 1-phosphate <=> beta-L-Galactose 1-phosphate + GDP-mannose (R07678, EC 2.7.7.69). Catalysed by GDP-L-galactose phosphorylase: 4325042, 4351698, 4352773.
6) beta-L-Galactose 1-phosphate => L-Galactose. beta-L-Galactose 1-phosphate + H2O <=> L-Galactose + Orthophosphate (R07674, EC 3.1.3.93). Catalysed by inositol-phosphate phosphatase / L-galactose 1-phosphate phosphatase: 4333347.
7) L-Galactose => L-Galactono-1,4-lactone. L-Galactose + NAD+ <=> L-Galactono-1,4-lactone + NADH + H+ (R07675, EC 1.1.1.316). Catalysed by L-galactose dehydrogenase: 4352223.
8) L-Galactono-1,4-lactone => Ascorbate. L-Galactono-1,4-lactone + 2 Ferricytochrome c <=> Ascorbate + 2 Ferrocytochrome c + 2 H+ (R00640, EC 1.3.2.3). Catalysed by L-galactono-1,4-lactone dehydrogenase: GLDH1 (4349749), GLDH2 (4351464).

## Tetrahydrofolate biosynthesis, GTP => THF (module M00126, complete in this genome)
1) GTP => Formamidopyrimidine nucleoside triphosphate. GTP + H2O <=> Formamidopyrimidine nucleoside triphosphate (R00428, EC 3.5.4.16). Catalysed by GTP cyclohydrolase IA: 4337297.
2) Formamidopyrimidine nucleoside triphosphate => 2,5-Diaminopyrimidine nucleoside triphosphate. Formamidopyrimidine nucleoside triphosphate + H2O <=> 2,5-Diaminopyrimidine nucleoside triphosphate + Formate (R05046, EC 3.5.4.16). Catalysed by GTP cyclohydrolase IA: 4337297.
3) 2,5-Diaminopyrimidine nucleoside triphosphate <=> 2,5-Diamino-6-(5'-triphosphoryl-3',4'-trihydroxy-2'-oxopentyl)-amino-4-oxopyrimidine (R05048, EC 3.5.4.16). Catalysed by GTP cyclohydrolase IA: 4337297.
4) 2,5-Diamino-6-(5'-triphosphoryl-3',4'-trihydroxy-2'-oxopentyl)-amino-4-oxopyrimidine => 7,8-Dihydroneopterin 3'-triphosphate. 7,8-Dihydroneopterin 3'-triphosphate + H2O <=> 2,5-Diamino-6-(5'-triphosphoryl-3',4'-trihydroxy-2'-oxopentyl)-amino-4-oxopyrimidine (R04639, EC 3.5.4.16). Catalysed by GTP cyclohydrolase IA: 4337297.
5) 7,8-Dihydroneopterin 3'-triphosphate => Dihydroneopterin phosphate. Reaction R04638. No gene is listed for this step.
6) Dihydroneopterin phosphate => 7,8-Dihydroneopterin. Reaction R04621. No gene is listed for this step.
* Alternative to steps 5-6: 7,8-Dihydroneopterin 3'-triphosphate => 7,8-Dihydroneopterin. 7,8-Dihydroneopterin 3'-triphosphate + 3 H2O <=> 7,8-Dihydroneopterin + 3 Orthophosphate (R04620, EC 3.1.3.1). Catalysed by alkaline phosphatase D: 4329834.
7) 7,8-Dihydroneopterin => 6-(Hydroxymethyl)-7,8-dihydropterin. 7,8-Dihydroneopterin <=> Glycolaldehyde + 6-(Hydroxymethyl)-7,8-dihydropterin (R03504, EC 4.1.2.25). Catalysed by 7,8-dihydroneopterin aldolase/epimerase/oxygenase: 4340171, 4346285, 4347851.
8) 6-(Hydroxymethyl)-7,8-dihydropterin => 6-Hydroxymethyl-7,8-dihydropterin diphosphate. ATP + 6-(Hydroxymethyl)-7,8-dihydropterin <=> AMP + 6-Hydroxymethyl-7,8-dihydropterin diphosphate (R03503, EC 2.7.6.3). Catalysed by 2-amino-4-hydroxy-6-hydroxymethyldihydropteridine diphosphokinase / dihydropteroate synthase: 4343918.
9) From the product of step 7: 6-(Hydroxymethyl)-7,8-dihydropterin => Dihydropteroate. 6-(Hydroxymethyl)-7,8-dihydropterin + 4-Aminobenzoate <=> Dihydropteroate + H2O (R03066, EC 2.5.1.15). Catalysed by 2-amino-4-hydroxy-6-hydroxymethyldihydropteridine diphosphokinase / dihydropteroate synthase: 4343918.
10) From the product of step 8: 6-Hydroxymethyl-7,8-dihydropterin diphosphate => Dihydropteroate. 6-Hydroxymethyl-7,8-dihydropterin diphosphate + 4-Aminobenzoate <=> Diphosphate + Dihydropteroate (R03067, EC 2.5.1.15). Catalysed by 2-amino-4-hydroxy-6-hydroxymethyldihydropteridine diphosphokinase / dihydropteroate synthase: 4343918.
11) Dihydropteroate => Dihydrofolate. ATP + Dihydropteroate + L-Glutamate <=> ADP + Orthophosphate + Dihydrofolate (R02237, EC 6.3.2.12, 6.3.2.17). Catalysed by folylpolyglutamate synthase: 4331360, 4349049; dihydrofolate synthase: 9266309.
12) Dihydrofolate <=> Tetrahydrofolate. Tetrahydrofolate + NAD+ <=> Dihydrofolate + NADH + H+ (R00936, EC 1.5.1.3). Catalysed by dihydrofolate reductase / thymidylate synthase: 4350527, 9271078. Alternatively: Tetrahydrofolate + NADP+ <=> Dihydrofolate + NADPH + H+ (R00939, EC 1.5.1.3). Catalysed by dihydrofolate reductase / thymidylate synthase: 4350527, 9271078.

## Tocopherol/tocotorienol biosynthesis, homogentisate + phytyl/geranylgeranyl-PP => tocopherol/tocotorienol (module M00112, complete in this genome)
1) Phytyl diphosphate + Homogentisate => 2-Methyl-6-phytylquinol. Phytyl diphosphate + Homogentisate <=> 2-Methyl-6-phytylquinol + Diphosphate + CO2 (R07500, EC 2.5.1.115). Catalysed by homogentisate phytyltransferase / homogentisate geranylgeranyltransferase: HGGT (4341663), 4341724, HPT1 (4341727).
2) 2-Methyl-6-phytylquinol => 2,3-Dimethyl-5-phytylquinol. 2-Methyl-6-phytylquinol + S-Adenosyl-L-methionine <=> 2,3-Dimethyl-5-phytylquinol + S-Adenosyl-L-homocysteine (R07501, EC 2.1.1.295). Catalysed by MPBQ/MSBQ methyltransferase: arsM2 (107277102), E37 (4352791).
3) 2,3-Dimethyl-5-phytylquinol <=> gamma-Tocopherol (R07502, EC 5.5.1.24). Catalysed by tocopherol cyclase: OsJ_06237 (4329007).
4) gamma-Tocopherol => alpha-Tocopherol. S-Adenosyl-L-methionine + gamma-Tocopherol <=> S-Adenosyl-L-homocysteine + alpha-Tocopherol (R07236, EC 2.1.1.95). Catalysed by tocopherol O-methyltransferase: G-TMT (4330437).
5) From the product of step 1: 2-Methyl-6-phytylquinol <=> delta-Tocopherol (R07503, EC 5.5.1.24). Catalysed by tocopherol cyclase: OsJ_06237.
6) delta-Tocopherol => beta-Tocopherol. delta-Tocopherol + S-Adenosyl-L-methionine <=> beta-Tocopherol + S-Adenosyl-L-homocysteine (R07504, EC 2.1.1.95). Catalysed by tocopherol O-methyltransferase: G-TMT.
7) From the substrate of step 1: Geranylgeranyl diphosphate + Homogentisate => 6-Geranylgeranyl-2-methylbenzene-1,4-diol. Geranylgeranyl diphosphate + Homogentisate <=> Diphosphate + 6-Geranylgeranyl-2-methylbenzene-1,4-diol + CO2 (R10708, EC 2.5.1.116). Catalysed by homogentisate phytyltransferase / homogentisate geranylgeranyltransferase: HGGT, 4341724, HPT1.
8) 6-Geranylgeranyl-2-methylbenzene-1,4-diol => 6-Geranylgeranyl-2,3-dimethylbenzene-1,4-diol. S-Adenosyl-L-methionine + 6-Geranylgeranyl-2-methylbenzene-1,4-diol <=> S-Adenosyl-L-homocysteine + 6-Geranylgeranyl-2,3-dimethylbenzene-1,4-diol (R10710, EC 2.1.1.295). Catalysed by MPBQ/MSBQ methyltransferase: arsM2, E37.
9) 6-Geranylgeranyl-2,3-dimethylbenzene-1,4-diol => gamma-Tocotrienol. gamma-Tocotrienol <=> 6-Geranylgeranyl-2,3-dimethylbenzene-1,4-diol (R10624, EC 5.5.1.24). Catalysed by tocopherol cyclase: OsJ_06237.
10) gamma-Tocotrienol => alpha-Tocotrienol. S-Adenosyl-L-methionine + gamma-Tocotrienol <=> S-Adenosyl-L-homocysteine + alpha-Tocotrienol (R10491, EC 2.1.1.95). Catalysed by tocopherol O-methyltransferase: G-TMT.
11) From the product of step 7: 6-Geranylgeranyl-2-methylbenzene-1,4-diol => delta-Tocotrienol. delta-Tocotrienol <=> 6-Geranylgeranyl-2-methylbenzene-1,4-diol (R10623, EC 5.5.1.24). Catalysed by tocopherol cyclase: OsJ_06237.
12) delta-Tocotrienol => beta-Tocotrienol. S-Adenosyl-L-methionine + delta-Tocotrienol <=> S-Adenosyl-L-homocysteine + beta-Tocotrienol (R10492, EC 2.1.1.95). Catalysed by tocopherol O-methyltransferase: G-TMT.

## Thiamine biosynthesis, plants, AIR (+ NAD+) => TMP/thiamine/TPP (module M00897, complete in this genome)
1) Glycine + NAD+ => ADP-5-ethyl-4-methylthiazole-2-carboxylate. NAD+ + Glycine + [Protein]-L-cysteine <=> ADP-5-ethyl-4-methylthiazole-2-carboxylate + Nicotinamide + [Protein]-dehydroalanine + 3 H2O (R10685, EC 2.4.2.60). Catalysed by cysteine-dependent adenosine diphosphate thiazole synthase: 4343443.
2) ADP-5-ethyl-4-methylthiazole-2-carboxylate => 2-(2-Carboxy-4-methylthiazol-5-yl)ethyl phosphate. Reaction R10711. No gene is listed for this step.
3) New starting compound: Aminoimidazole ribotide => 4-Amino-2-methyl-5-(phosphooxymethyl)pyrimidine. Aminoimidazole ribotide + S-Adenosyl-L-methionine <=> 4-Amino-2-methyl-5-(phosphooxymethyl)pyrimidine + 5'-Deoxyadenosine + L-Methionine + Formate + CO (R03472, EC 4.1.99.17). Catalysed by phosphomethylpyrimidine synthase: 4333719.
4) 4-Amino-2-methyl-5-(phosphooxymethyl)pyrimidine => 4-Amino-5-hydroxymethyl-2-methylpyrimidine diphosphate. ATP + 4-Amino-2-methyl-5-(phosphooxymethyl)pyrimidine <=> ADP + 4-Amino-5-hydroxymethyl-2-methylpyrimidine diphosphate (R04509, EC 2.7.4.7). Catalysed by hydroxymethylpyrimidine kinase / phosphomethylpyrimidine kinase / thiamine-phosphate diphosphorylase: OsJ_35490 (4351707).
5) 4-Amino-5-hydroxymethyl-2-methylpyrimidine diphosphate + 2-(2-Carboxy-4-methylthiazol-5-yl)ethyl phosphate => Thiamin monophosphate. 4-Amino-5-hydroxymethyl-2-methylpyrimidine diphosphate + 2-(2-Carboxy-4-methylthiazol-5-yl)ethyl phosphate <=> Thiamin monophosphate + Diphosphate + CO2 (R10712, EC 2.5.1.3). Catalysed by hydroxymethylpyrimidine kinase / phosphomethylpyrimidine kinase / thiamine-phosphate diphosphorylase: OsJ_35490.
6) Thiamin monophosphate => Thiamine. Thiamin monophosphate + H2O <=> Thiamine + Orthophosphate (R02135, EC 3.1.3.100). Catalysed by thiamine phosphate phosphatase / amino-HMP aminohydrolase: 4346355.
7) Thiamine => Thiamin diphosphate. ATP + Thiamine <=> AMP + Thiamin diphosphate (R00619, EC 2.7.6.2). Catalysed by thiamine pyrophosphokinase: OsTPK2 (4326288), OsTPK1 (4326818), OsJ_18271 (4338566).

## Pyrimidine ribonucleotide biosynthesis, UMP => UDP/UTP,CDP/CTP (module M00052, complete in this genome)
1) UMP <=> UDP. ATP + UMP <=> ADP + UDP (R00158, EC 2.7.4.14, 2.7.4.22). Catalysed by uridylate kinase: 4324465; UMP-CMP kinase: 4330910, 4334909, OsJ_19856 (4339882), ura6 (4343960), 9267059.
2) UDP <=> UTP. ATP + UDP <=> ADP + UTP (R00156, EC 2.7.4.6). Catalysed by nucleoside-diphosphate kinase: 4339815, NDKR (4343275), 4349403, 4352460.
3) UTP => CTP. ATP + UTP + Ammonia <=> ADP + Orthophosphate + CTP (R00571, EC 6.3.4.2). Catalysed by CTP synthase: 107275437, 4324172, 4326656, 4339675, 4352499. Alternatively: ATP + UTP + L-Glutamine + H2O <=> ADP + Orthophosphate + CTP + L-Glutamate (R00573, EC 6.3.4.2). Catalysed by CTP synthase: 107275437, 4324172, 4326656, 4339675, 4352499.
4) CTP <=> CDP. ATP + CDP <=> ADP + CTP (R00570, EC 2.7.4.6). Catalysed by nucleoside-diphosphate kinase: 4339815, NDKR, 4349403, 4352460.

## NAD biosynthesis, aspartate => quinolinate => NAD (module M00115, complete in this genome)
1) L-Aspartate => Iminoaspartate. L-Aspartate + Oxygen <=> Iminoaspartate + Hydrogen peroxide (R00481, EC 1.4.3.16). Catalysed by L-aspartate oxidase: 4328220.
2) Iminoaspartate => Quinolinate. Quinolinate + 2 H2O + Orthophosphate <=> Iminoaspartate + Glycerone phosphate (R04292, EC 2.5.1.72). Catalysed by quinolinate synthase: 107275865.
3) Quinolinate => Nicotinate D-ribonucleotide. Nicotinate D-ribonucleotide + Diphosphate + CO2 <=> Quinolinate + 5-Phospho-alpha-D-ribose 1-diphosphate (R03348, EC 2.4.2.19). Catalysed by nicotinate-nucleotide pyrophosphorylase (carboxylating): OsJ_30273 (4347802).
4) Nicotinate D-ribonucleotide => Deamino-NAD+. ATP + Nicotinate D-ribonucleotide <=> Diphosphate + Deamino-NAD+ (R03005, EC 2.7.7.1, 2.7.7.18). Catalysed by nicotinamide mononucleotide adenylyltransferase: OsJ_08854 (4331124).
5) Deamino-NAD+ => NAD+. ATP + Deamino-NAD+ + L-Glutamine + H2O <=> AMP + Diphosphate + NAD+ + L-Glutamate (R00257, EC 6.3.5.1). Catalysed by NAD+ synthase (glutamine-hydrolysing): 4342490.

## Coenzyme A biosynthesis, pantothenate => CoA (module M00120, complete in this genome)
1) Pantothenate => D-4'-Phosphopantothenate. ATP + Pantothenate <=> ADP + D-4'-Phosphopantothenate (R03018, EC 2.7.1.33). Catalysed by type II pantothenate kinase: 4340439.
2) D-4'-Phosphopantothenate => (R)-4'-Phosphopantothenoyl-L-cysteine. ATP + D-4'-Phosphopantothenate + L-Cysteine <=> AMP + Diphosphate + (R)-4'-Phosphopantothenoyl-L-cysteine (R04230, EC 6.3.2.51). Catalysed by phosphopantothenate---cysteine ligase (ATP): OsJ_07236 (4329749), OsJ_36371 (4344795).
3) (R)-4'-Phosphopantothenoyl-L-cysteine => Pantetheine 4'-phosphate. (R)-4'-Phosphopantothenoyl-L-cysteine <=> Pantetheine 4'-phosphate + CO2 (R03269, EC 4.1.1.36). Catalysed by phosphopantothenoylcysteine decarboxylase: HAL3 (4340408).
4) Pantetheine 4'-phosphate => Dephospho-CoA. ATP + Pantetheine 4'-phosphate <=> Diphosphate + Dephospho-CoA (R03035, EC 2.7.7.3). Catalysed by pantetheine-phosphate adenylyltransferase: 4342557, 9271371.
5) Dephospho-CoA => CoA. ATP + Dephospho-CoA <=> ADP + CoA (R00130, EC 2.7.1.24). Catalysed by dephospho-CoA kinase: 4326028.

## Biotin biosynthesis, pimeloyl-ACP/CoA => biotin (module M00123, complete in this genome)
1) Pimeloyl-[acyl-carrier protein] => 8-Amino-7-oxononanoate. Pimeloyl-[acyl-carrier protein] + L-Alanine <=> 8-Amino-7-oxononanoate + Acyl-carrier protein + CO2 (R10124, EC 2.3.1.47). Catalysed by 8-amino-7-oxononanoate synthase: 4327870, 4349380.
2) New starting compound: Pimeloyl-CoA => 8-Amino-7-oxononanoate. Pimeloyl-CoA + L-Alanine <=> 8-Amino-7-oxononanoate + CoA + CO2 (R03210, EC 2.3.1.47). Catalysed by 8-amino-7-oxononanoate synthase: 4327870, 4349380.
3) 8-Amino-7-oxononanoate => 7,8-Diaminononanoate. S-Adenosyl-L-methionine + 8-Amino-7-oxononanoate <=> S-Adenosyl-4-methylthio-2-oxobutanoate + 7,8-Diaminononanoate (R03231, EC 2.6.1.62). Catalysed by bifunctional dethiobiotin synthetase / spermidine---8-amino-7-oxononanoate transaminase: BIO1 (4345056).
4) 7,8-Diaminononanoate => Dethiobiotin. ATP + 7,8-Diaminononanoate + CO2 <=> ADP + Orthophosphate + Dethiobiotin (R03182, EC 6.3.3.3). Catalysed by bifunctional dethiobiotin synthetase / spermidine---8-amino-7-oxononanoate transaminase: BIO1.
5) Dethiobiotin => Biotin. Dethiobiotin + Sulfur donor + 2 S-Adenosyl-L-methionine + 2 e- + 2 H+ <=> Biotin + 2 L-Methionine + 2 5'-Deoxyadenosine (R01078, EC 2.8.1.6). Catalysed by biotin synthase: 4346185.

## Molybdenum cofactor biosynthesis, GTP => molybdenum cofactor (module M00880, complete in this genome)
1) GTP => (8S)-3',8-Cyclo-7,8-dihydroguanosine 5'-triphosphate. GTP + S-Adenosyl-L-methionine + Reduced acceptor <=> (8S)-3',8-Cyclo-7,8-dihydroguanosine 5'-triphosphate + 5'-Deoxyadenosine + L-Methionine + Acceptor (R09394, EC 4.1.99.22). Catalysed by GTP 3',8-cyclase: 4328930, 4352298.
2) (8S)-3',8-Cyclo-7,8-dihydroguanosine 5'-triphosphate => Precursor Z. (8S)-3',8-Cyclo-7,8-dihydroguanosine 5'-triphosphate + H2O <=> Precursor Z + Diphosphate (R11372, EC 4.6.1.17). Catalysed by cyclic pyranopterin monophosphate synthase: 4336051.
3) Precursor Z => Molybdopterin. Precursor Z + 2 Thiocarboxy-[sulfur-carrier protein] <=> Molybdopterin + 2 Sulfur-carrier protein (R09395, EC 2.8.1.12). Catalysed by molybdopterin synthase catalytic subunit: MOCS2 (4328260).
4) Molybdopterin => Adenylated molybdopterin. ATP + Molybdopterin <=> Diphosphate + Adenylated molybdopterin (R09726, EC 2.7.7.75). Catalysed by gephyrin: 9272561.
5) Adenylated molybdopterin => Molybdoenzyme molybdenum cofactor. Adenylated molybdopterin + Molybdate <=> Molybdoenzyme molybdenum cofactor + AMP + H2O (R09735, EC 2.10.1.1). Catalysed by gephyrin: 9272561.

## Adenine ribonucleotide biosynthesis, IMP => ADP,ATP (module M00049, complete in this genome)
1) IMP => N6-(1,2-Dicarboxyethyl)-AMP. GTP + IMP + L-Aspartate <=> GDP + Orthophosphate + N6-(1,2-Dicarboxyethyl)-AMP (R01135, EC 6.3.4.4). Catalysed by adenylosuccinate synthase: OsJ_09613 (4331792), OsJ_12227 (4333815).
2) N6-(1,2-Dicarboxyethyl)-AMP => AMP. N6-(1,2-Dicarboxyethyl)-AMP <=> Fumarate + AMP (R01083, EC 4.3.2.2). Catalysed by adenylosuccinate lyase: 4332642.
